Exchange and demand reactions in an organism or community that the file does not name
Subsystem of SRR9274583.asm1 (Gibbons-Lab/2021_microbiome_course_data), a genome-scale metabolic model of an organism or community that the file does not name. It holds 237 reactions.

Boundary reactions, cytosol, leaves the system: 2-Octaprenyl-6-hydroxyphenol; P-Cresol; Lipoate (protein bound); (2R,4S)-2-methyl-2,3,3,4-tetrahydroxytetrahydrofuran.
Boundary reactions, extracellular space, both ways: (S)-Propane-1,2-diol; 1,5-Diaminopentane; 2,5-diketo-D-gluconate; 2-Aminoethylphosphonate; 2 Hydroxymethyl phenol; N 2 methyl 3 5 dinitrophenyl 4 methyl 3 5 dinitroaniline; 2 methylpropanoic acid; 2-Phosphoglycolate; N N bis 3 5 dinitrotolyl amine; 3 AMP; 3 CMP; Guanosine 3 phosphate; 3 methylbutanoic acid; 3 UMP; 4-Aminobutanoate; 4-Amino-5-hydroxymethyl-2-methylpyrimidine; 4-Hydroxy-benzyl alcohol; Trans 4 Hydroxy L proline; 5'-deoxyribose; L-alanine-L-glutamate; Alpha L Arabinan; L-Cysteate; 3 hydroxyhexanoic acid; 3 hydroxyoctanoic acid; 3 Hydroxytetradecanoic acid; L Arabinitol; Acetaldehyde; N-Acetyl-D-glucosamine; N-Acetyl-D-mannosamine; N-Acetylneuraminate; R Acetoin; Acetamide; Adenine; Adenosine; 2-Oxoglutarate; Ala L asp L; Ala L glu L; D-Alanine; L-Alanine; AMP; N-Acetyl-D-glucosamine(anhydrous)N-Acetylmuramic acid; L-Arabinose; Alpha-L-Arabinan (3 subunits); Arbutin; L-Arginine; L-Ascorbate; L-Asparagine; L-Aspartate; Biotin; Benzoate; Calcium; Cellobiose; Cys Gly; Choline; Choline sulfate; N,N'-diacetylchitobiose; Citrate; Chloride; CMP; CO2; Carbon monoxide; Coenzyme A; Co2+; Creatine cytosol; L-Carnitine; Copper; L-Cysteine; Cytidine; Diacetylchitobiose; Decanoate (n-C10:0); Dextrin; Deoxyribose; 1-deoxy-D-xylulose; Enterochelin; Ethanolamine; Fe2+; Iron (Fe3+); Fe(III)dicitrate; Ferrypyoverdine P putida KT2440 specific; Fe-enterobactin; Folate; D-Fructose; L-fuculose; D-Glucose 1-phosphate; Sn-Glycero-3-phosphocholine; Sn-Glycero-3-phosphoethanolamine; Glycerophosphoglycerol; Sn-Glycero-3-phospho-1-inositol; Glycerophosphoserine; Beta D-Galactose; D-Galactose; Galactitol; D-Glucosamine; Glycolaldehyde; D-Glucose; Alpha D-glucose; L-Glutamine; L-Glutamate; Glutarate; Gly asn L; Gly asp L; Glycine; Gly glu L; Gly pro L C7H12N2O3; D-Glyceraldehyde; Glycine betaine; Glycerol 2-phosphate; Glycerol 3-phosphate; Glycerol; Glycolate; GMP; Guanosine; Reduced glutathione; Guanine; H2O; Hydrogen sulfide; H+; Bicarbonate; Hexanesulfonate; L-Histidine; Hydroquinone; Hexanoate (n-C6:0); Hypoxanthine; Isobutanol; Isocitrate; Indole 3 acetaldehyde; L-Isoleucine; Indole 3 acetate; Myo-Inositol; Iron bound extracellular staphyloferrin A; Iron bound extracellular staphyloferrin B; Potassium; Lactose; L-Leucine; Lipoate; L-Lysine; L-Lyxose; Alpha Methyl D glucoside; D-Malate; L-Malate; Maltose; Maltoheptaose; Maltohexaose; Maltotriose; Maltotetraose; D-Mannose; Mannobiose (beta-1,4); Mannotriose (beta-1,4); Beta Methylglucoside; Melibiose.
Boundary reactions, extracellular space, both ways: Methanol; Met L ala L C8H16N2O3S; D-Methionine; L-Methionine; L methionine R oxide; L Methionine S oxide; L-methionine-R-sulfoxide; L-Methionine Sulfoxide; Magnesium; Manganese; D-Mannitol 1-phosphate; D-Mannitol; Molybdate; Methanesulfonate; Ammonium; Nitrite; Nitrate; O2; Octadecenoate (n-C18:1); Ornithine; Oxalate; Phenylacetaldehyde; Phenylethyl alcohol; Phenethylamine; L-Phenylalanine; Protoheme; Phosphate; (R)-Pantothenate; Propanoyl phosphate; Diphosphate; Phosphonate; L-Proline; Proline-histidine-glutamine tripeptide; O-Phospho-L-serine; Putrescine; Pyoverdine P putida specific; Alpha-D-Ribose 5-phosphate; Raffinose; D-Ribose; Riboflavin C17H20N4O6; L-Rhamnose; Sulfur; Salicylate; Salmochelin-S4; Salmochelin-S4-Fe-III; Salicin; D-Sorbitol; Selenate; D-Serine; L-Serine; Serine-glutamine-glycine tripeptide; Shikimate; Selenite; Sulfite; Sulfate; Spermidine; Staphyloferrin A; Staphyloferrin B; Succinate; Sucrose; L-tartrate; Taurine; Tetrathionate; Thiamin; L-Threonine; L-Threonine O-3-phosphate; Trimethylamine; 2 4 6 Trinitrotoluene; Trehalose; L-Tryptophan; Thiosulfate; L-Tyrosine; Undecaprenyl diphosphate; Undecaprenyl phosphate; UMP; Uracil; Urate; Urea; Uridine; L-Valine; Xanthine; D-Xylose; Zinc.